One subsystem of SRR9220435.asm1 (Gibbons-Lab/2021_microbiome_course_data), a genome-scale metabolic model of an organism or community that the file does not name: 4 reactions and 3 genes.
The model file names no subsystems; reactions are grouped by the subsystem or pathway that their identifiers have in BiGG, VMH, KEGG or MetaCyc, so a group may be only a fragment of its pathway.

reaction | equation | compartment | EC | gene rule | PMID
DCTP deaminase | CTP + H2O + H+ -> Ammonium + UTP | cytosol | 3.5.4.13 | k141_103_14 | -
RNTR4_2 | Reduced FMN + UTP -> DUTP + FMN C17H19N4O9P + H2O | cytosol | - | k141_106_253 | -
Pyruvate kinase(5) | H+ + IDP + Phosphoenolpyruvate -> ITP + Pyruvate | cytosol | 2.7.1.40 | k141_25_238 | -
RNTR3_2 | CTP + Reduced FMN -> DCTP + FMN C17H19N4O9P + H2O | cytosol | - | k141_106_253 | -

Subsystem: Pyrimidine metabolism